One subsystem of AOryzifermentans (Anna-cell/mimeco), a genome-scale metabolic model of an organism or community that the file does not name: 6 reactions and 5 genes.

1. (R)-3-Hydroxytetradecanoly-[acyl-carrier-protein]:UDP-N-acetyl-glucosamine 3-O-(3-hydroxytetradecanoyl)transferase, EC 2.3.1.129
   UDP-N-acetylglucosamine + HMA -> UDP-3-O-(beta-hydroxymyristoyl)-N-acetylglucosamine + ACP  (cytosol)
   Genes: WP_063354867.1

2. UDP-3-O-[(3R)-3-hydroxymyristoyl]-N-acetylglucosamine amidohydrolase, EC 3.5.1.108
   H2O + UDP-3-O-(beta-hydroxymyristoyl)-N-acetylglucosamine <-> Acetate + UDP-3-O-(beta-hydroxymyristoyl)-D-glucosamine  (cytosol)
   Genes: WP_089179341.1

3. (3R)-3-hydroxymyristoyl-[acyl-carrier protein]:UDP-3-O-[(3R)-3-hydroxymyristoyl]-alpha-D-glucosamine N-acetyltransferase, EC 2.3.1.191
   UDP-3-O-(beta-hydroxymyristoyl)-D-glucosamine + HMA -> H+ + UDP-2,3-bis(3-hydroxytetradecanoyl)glucosamine + ACP  (cytosol)
   Genes: WP_089178700.1

4. UDP-2,3-bis[(3R)-3-hydroxymyristoyl]-alpha-D-glucosamine 2,3-bis[(3R)-3-hydroxymyristoyl]-beta-D-glucosaminyl 1-phosphate phosphohydrolase, EC 3.6.1.54
   H2O + UDP-2,3-bis(3-hydroxytetradecanoyl)glucosamine -> 2 H+ + UMP + Lipid X  (cytosol)

5. UDP-2,3-bis(3-hydroxytetradecanoyl)glucosamine:2,3-bis-(3-hydroxytetradecanoyl)-alpha-D-glucosaminyl-1-phosphate 2,3-bis(3-hydroxytetradecanoyl)-glucosaminyltransferase, EC 2.4.1.182
   UDP-2,3-bis(3-hydroxytetradecanoyl)glucosamine + Lipid X <-> UDP + Lipid A disaccharide  (cytosol)
   Genes: WP_089179273.1

6. ATP:2,3,2',3'-tetrakis(3-hydroxytetradecanoyl)-D-glucosaminyl-beta-D-1,6-glucosaminyl-alpha-phosphate 4-O'-phosphotransferase, EC 2.7.1.130
   ATP + Lipid A disaccharide -> H+ + ADP + Lipid IV(A)  (cytosol)
   Genes: WP_089178927.1

Subsystem: lipid IVA biosynthesis